Lactobacillus johnsonii strain 117c (Tjmoutinho/Lactobacillus): Tyrosine metabolism
Organism: Lactobacillus johnsonii
4 reactions and 3 genes.
The model file names no subsystems; reactions are grouped by the subsystem or pathway that their identifiers have in BiGG, VMH, KEGG or MetaCyc, so a group may be only a fragment of its pathway.

1. L-tyrosine carboxy-lyase (tyramine-forming) (rxn00529_c), EC 4.1.1.25, 4.1.1.28
   H+ + L-Tyrosine -> CO2 + Tyramine  (cytosol)
   Genes: 33959_._335_._peg_._412

2. 3,4-Dihydroxy-L-phenylalanine carboxy-lyase (rxn01499_c), EC 4.1.1.25, 4.1.1.28
   H+ + L-Dopa <-> CO2 + Dopamine  (cytosol)
   Genes: 33959_._335_._peg_._412

3. 4-Hydroxyphenylpyruvate:oxygen oxidoreductase (decarboxylating) (rxn00033_c), EC 1.2.3.13
   O2 + 2 p-hydroxyphenylpyruvate <-> 2 CO2 + 2 4-Hydroxyphenylacetate  (cytosol)
   Genes: 33959_._335_._peg_._26

4. 3,4-Dihydroxyphenylethyleneglycol:NAD+ oxidoreductase (rxn03333_c), EC 1.1.1.1
   NAD + 3,4-Dihydroxyphenylethyleneglycol <-> NADH + H+ + 3,4-Dihydroxymandelaldehyde  (cytosol)
   Genes: 33959_._335_._peg_._1489